A KEGG organism pathway
Organism: Streptomyces poriferorum (Prokaryotes > Bacteria > Actinomycetota > Streptomyces) (part 2 of 2)
Genes are placed on KEGG's reference pathway by orthology. The organism may not use every step.

[Reaction sequence 14 (genes listed for only part of it)]
(4) Precorrin 3B => Precorrin 4. S-Adenosyl-L-methionine + Precorrin 3B <=> S-Adenosyl-L-homocysteine + Precorrin 4 (R05180, EC 2.1.1.131). Catalysed by cobalt-precorrin 5A hydrolase / cobalt-factor III methyltransferase / precorrin-3B C17-methyltransferase: cobJ.
(5) Precorrin 4 => Precorrin 5. S-Adenosyl-L-methionine + Precorrin 4 <=> S-Adenosyl-L-homocysteine + Precorrin 5 (R05181, EC 2.1.1.133). Catalysed by precorrin-4/cobalt-precorrin-4 C11-methyltransferase: cobM.
(6) Precorrin 5 => Precorrin 6X. Reaction R05219. No gene is listed for this step.
(7) Precorrin 6X => Precorrin 6Y. Precorrin 6Y + NADP+ <=> Precorrin 6X + NADPH + H+ (R05150, EC 1.3.1.54). Catalysed by precorrin-6A/cobalt-precorrin-6A reductase: P8A21_18205.
(8) Precorrin 6Y => Precorrin 8X. 2 S-Adenosyl-L-methionine + Precorrin 6Y <=> 2 S-Adenosyl-L-homocysteine + Precorrin 8X + CO2 (R05149, EC 2.1.1.132). Catalysed by precorrin-6B C5,15-methyltransferase / cobalt-precorrin-6B C5,C15-methyltransferase: cbiE.
(9) Precorrin 8X <=> Hydrogenobyrinate (R05177, EC 5.4.99.61). Catalysed by precorrin-8X/cobalt-precorrin-8 methylmutase: P8A21_18200.
(10) Hydrogenobyrinate => Hydrogenobyrinate a,c diamide. Hydrogenobyrinate + 2 L-Glutamine + 2 ATP + 2 H2O <=> Hydrogenobyrinate a,c diamide + 2 Orthophosphate + 2 L-Glutamate + 2 ADP (R05224, EC 6.3.5.9). Catalysed by cobyrinic acid a,c-diamide synthase: P8A21_08645.
(11) Hydrogenobyrinate a,c diamide => Cob(II)yrinate a,c diamide. Hydrogenobyrinate a,c diamide + Cobalt ion + ATP + H2O <=> Cob(II)yrinate a,c diamide + Orthophosphate + ADP + H+ (R05227, EC 6.6.1.2). Catalysed by cobaltochelatase CobN: cobN (P8A21_08630).

[Reaction sequence 15]
(1) L-Glutamine => Carbamoyl phosphate. 2 ATP + L-Glutamine + HCO3- + H2O <=> 2 ADP + Orthophosphate + L-Glutamate + Carbamoyl phosphate (R00575, EC 6.3.5.5). Catalysed by carbamoyl-phosphate synthase large subunit: carB (P8A21_06385); carbamoyl-phosphate synthase small subunit: carA (P8A21_06390).
(2) Carbamoyl phosphate => N-Carbamoyl-L-aspartate. Carbamoyl phosphate + L-Aspartate <=> Orthophosphate + N-Carbamoyl-L-aspartate (R01397, EC 2.1.3.2). Catalysed by aspartate carbamoyltransferase catalytic subunit: P8A21_06405.
(3) N-Carbamoyl-L-aspartate => (S)-Dihydroorotate. (S)-Dihydroorotate + H2O <=> N-Carbamoyl-L-aspartate (R01993, EC 3.5.2.3). Catalysed by dihydroorotase: P8A21_06400.
(4) (S)-Dihydroorotate => Orotate. (S)-Dihydroorotate + Quinone <=> Orotate + Hydroquinone (R01868, EC 1.3.5.2). Catalysed by dihydroorotate dehydrogenase: P8A21_06380.
(5) Orotate + 5-Phospho-alpha-D-ribose 1-diphosphate => Orotidine 5'-phosphate. Orotidine 5'-phosphate + Diphosphate <=> Orotate + 5-Phospho-alpha-D-ribose 1-diphosphate (R01870, EC 2.4.2.10). Catalysed by orotate phosphoribosyltransferase: pyrE (P8A21_18435).
(6) Orotidine 5'-phosphate => UMP. Orotidine 5'-phosphate <=> UMP + CO2 (R00965, EC 4.1.1.23). Catalysed by orotidine-5'-phosphate decarboxylase: pyrF (P8A21_06375).

[Reaction sequence 16 (genes listed for only part of it)]
(1) Sulfur-carrier protein => Adenylyl-[sulfur-carrier protein]. Reaction R07459. No gene is listed for this step.
(2) Adenylyl-[sulfur-carrier protein] => Thiocarboxy-[sulfur-carrier protein]. Reaction R07461. No gene is listed for this step.
(3) New starting compound: Glycine => Iminoglycine. Glycine + Oxygen <=> Iminoglycine + Hydrogen peroxide (R07463, EC 1.4.3.19). Catalysed by glycine oxidase: thiO (P8A21_10100).
(4) 1-Deoxy-D-xylulose 5-phosphate + Iminoglycine + Thiocarboxy-[sulfur-carrier protein] => 2-[(2R,5Z)-2-Carboxy-4-methylthiazol-5(2H)-ylidene]ethyl phosphate. 1-Deoxy-D-xylulose 5-phosphate + Iminoglycine + Thiocarboxy-[sulfur-carrier protein] <=> 2-[(2R,5Z)-2-Carboxy-4-methylthiazol-5(2H)-ylidene]ethyl phosphate + Sulfur-carrier protein + 2 H2O (R10247, EC 2.8.1.10). Catalysed by thiazole synthase: P8A21_10110.
(5) 2-[(2R,5Z)-2-Carboxy-4-methylthiazol-5(2H)-ylidene]ethyl phosphate => 2-(2-Carboxy-4-methylthiazol-5-yl)ethyl phosphate. Reaction R09977. No gene is listed for this step.
(6) New starting compound: Aminoimidazole ribotide => 4-Amino-2-methyl-5-(phosphooxymethyl)pyrimidine. Aminoimidazole ribotide + S-Adenosyl-L-methionine <=> 4-Amino-2-methyl-5-(phosphooxymethyl)pyrimidine + 5'-Deoxyadenosine + L-Methionine + Formate + CO (R03472, EC 4.1.99.17). Catalysed by phosphomethylpyrimidine synthase: thiC (P8A21_19915).
(7) 4-Amino-2-methyl-5-(phosphooxymethyl)pyrimidine => 4-Amino-5-hydroxymethyl-2-methylpyrimidine diphosphate. ATP + 4-Amino-2-methyl-5-(phosphooxymethyl)pyrimidine <=> ADP + 4-Amino-5-hydroxymethyl-2-methylpyrimidine diphosphate (R04509, EC 2.7.4.7). Catalysed by hydroxymethylpyrimidine/phosphomethylpyrimidine kinase: thiD (P8A21_28825).
(8) 4-Amino-5-hydroxymethyl-2-methylpyrimidine diphosphate + 2-(2-Carboxy-4-methylthiazol-5-yl)ethyl phosphate => Thiamin monophosphate. 4-Amino-5-hydroxymethyl-2-methylpyrimidine diphosphate + 2-(2-Carboxy-4-methylthiazol-5-yl)ethyl phosphate <=> Thiamin monophosphate + Diphosphate + CO2 (R10712, EC 2.5.1.3). Catalysed by thiamine-phosphate pyrophosphorylase: thiE (P8A21_10085).
(9) Thiamin monophosphate => Thiamin diphosphate. ATP + Thiamin monophosphate <=> ADP + Thiamin diphosphate (R00617, EC 2.7.4.16). Catalysed by thiamine-monophosphate kinase: P8A21_28820.

[Reaction sequence 17 (genes listed for only part of it)]
(1) L-Tryptophan => L-Formylkynurenine. L-Tryptophan + Oxygen <=> L-Formylkynurenine (R00678, EC 1.13.11.11). Catalysed by tryptophan 2,3-dioxygenase: P8A21_18410.
(2) L-Formylkynurenine => L-Kynurenine. Reaction R01959. No gene is listed for this step.
(3) L-Kynurenine => 3-Hydroxy-L-kynurenine. Reaction R01960. No gene is listed for this step.
(4) 3-Hydroxy-L-kynurenine => 3-Hydroxyanthranilate. 3-Hydroxy-L-kynurenine + H2O <=> 3-Hydroxyanthranilate + L-Alanine (R02668, EC 3.7.1.3). Catalysed by kynureninase: kynU (P8A21_18405).
(5) 3-Hydroxyanthranilate => 2-Amino-3-carboxymuconate semialdehyde. Reaction R02665. No gene is listed for this step.
(6) 2-Amino-3-carboxymuconate semialdehyde => Quinolinate. Quinolinate + H2O <=> 2-Amino-3-carboxymuconate semialdehyde (R04293). Non-enzymatic.
(7) Quinolinate => Nicotinate D-ribonucleotide. Reaction R03348 (nadC), as in step 3 of reaction sequence 6.
(8) Nicotinate D-ribonucleotide => Deamino-NAD+. Reaction R03005 (nadD), as in step 4 of reaction sequence 6.
(9) Deamino-NAD+ => NAD+. Reaction R00257 (P8A21_10800), as in step 5 of reaction sequence 6.

[Reaction sequence 18 (genes listed for only part of it)]
(1) L-Valine <=> 3-Methyl-2-oxobutanoic acid. L-Valine + 2-Oxoglutarate <=> 3-Methyl-2-oxobutanoic acid + L-Glutamate (R01214, EC 2.6.1.42). Catalysed by branched-chain amino acid aminotransferase: P8A21_06730, P8A21_28405.
(2) 3-Methyl-2-oxobutanoic acid => 2-Dehydropantoate. 5,10-Methylenetetrahydrofolate + 3-Methyl-2-oxobutanoic acid + H2O <=> Tetrahydrofolate + 2-Dehydropantoate (R01226, EC 2.1.2.11). Catalysed by 3-methyl-2-oxobutanoate hydroxymethyltransferase: panB (P8A21_10825).
(3) 2-Dehydropantoate => (R)-Pantoate. Reaction R02472. No gene is listed for this step.
(4) New starting compound: L-Aspartate => beta-Alanine. L-Aspartate <=> beta-Alanine + CO2 (R00489, EC 4.1.1.11). Catalysed by aspartate 1-decarboxylase: P8A21_36140.
(5) (R)-Pantoate + beta-Alanine => Pantothenate. ATP + (R)-Pantoate + beta-Alanine <=> AMP + Diphosphate + Pantothenate (R02473, EC 6.3.2.1). Catalysed by pantoate--beta-alanine ligase: panC (P8A21_17650).

[Reaction sequence 19 (genes listed for only part of it)]
(1) GTP => (8S)-3',8-Cyclo-7,8-dihydroguanosine 5'-triphosphate. GTP + S-Adenosyl-L-methionine + Reduced acceptor <=> (8S)-3',8-Cyclo-7,8-dihydroguanosine 5'-triphosphate + 5'-Deoxyadenosine + L-Methionine + Acceptor (R09394, EC 4.1.99.22). Catalysed by GTP 3',8-cyclase: moaA (P8A21_08445).
(2) (8S)-3',8-Cyclo-7,8-dihydroguanosine 5'-triphosphate => Precursor Z. (8S)-3',8-Cyclo-7,8-dihydroguanosine 5'-triphosphate + H2O <=> Precursor Z + Diphosphate (R11372, EC 4.6.1.17). Catalysed by cyclic pyranopterin monophosphate synthase: moaC (P8A21_15945).
(3) Precursor Z => Molybdopterin. Precursor Z + 2 Thiocarboxy-[sulfur-carrier protein] <=> Molybdopterin + 2 Sulfur-carrier protein (R09395, EC 2.8.1.12). Catalysed by molybdopterin synthase catalytic subunit: P8A21_26685.
(4) Molybdopterin => Adenylated molybdopterin. Reaction R09726. No gene is listed for this step.
(5) Adenylated molybdopterin => Molybdoenzyme molybdenum cofactor. Adenylated molybdopterin + Molybdate <=> Molybdoenzyme molybdenum cofactor + AMP + H2O (R09735, EC 2.10.1.1). Catalysed by molybdopterin molybdotransferase: P8A21_15950, P8A21_19310.

[Reaction sequence 20 (genes listed for only part of it)]
(1) Tetrahydrofolate => 5,10-Methylenetetrahydrofolate. 5,10-Methylenetetrahydrofolate + Glycine + H2O <=> Tetrahydrofolate + L-Serine (R00945, EC 2.1.2.1). Catalysed by glycine hydroxymethyltransferase: glyA (P8A21_02835), glyA (P8A21_27375), glyA (P8A21_27450), glyA (P8A21_28100).
(2) 5,10-Methylenetetrahydrofolate <=> 5,10-Methenyltetrahydrofolate. 5,10-Methylenetetrahydrofolate + NADP+ <=> 5,10-Methenyltetrahydrofolate + NADPH (R01220, EC 1.5.1.5). Catalysed by methylenetetrahydrofolate dehydrogenase (NADP+) / methenyltetrahydrofolate cyclohydrolase: P8A21_00165, P8A21_24640.
(3) 5,10-Methenyltetrahydrofolate <=> 10-Formyltetrahydrofolate. 5,10-Methenyltetrahydrofolate + H2O <=> 10-Formyltetrahydrofolate + H+ (R01655, EC 3.5.4.9). Catalysed by methylenetetrahydrofolate dehydrogenase (NADP+) / methenyltetrahydrofolate cyclohydrolase: P8A21_00165, P8A21_24640.
(4) 10-Formyltetrahydrofolate => Tetrahydrofolate. Reaction R00943. No gene is listed for this step.

[Further reactions]
  Malonyl-[acp] methyl ester => 3-Ketoglutaryl-[acp] methyl ester. Malonyl-[acp] methyl ester + Malonyl-[acyl-carrier protein] <=> 3-Ketoglutaryl-[acp] methyl ester + CO2 + Acyl-carrier protein (R10115, EC 2.3.1.179). Catalysed by 3-oxoacyl-[acyl-carrier-protein] synthase II: fabF (P8A21_11850), P8A21_16240, P8A21_17125.
  3-Ketoglutaryl-[acp] methyl ester => 3-Hydroxyglutaryl-[acp] methyl ester. 3-Ketoglutaryl-[acp] methyl ester + NADPH + H+ <=> 3-Hydroxyglutaryl-[acp] methyl ester + NADP+ (R10116, EC 1.1.1.100). Catalysed by 3-oxoacyl-[acyl-carrier protein] reductase: P8A21_01240, fabG (P8A21_05210), fabG (P8A21_08410), P8A21_08535, P8A21_16860, fabG (P8A21_17110), P8A21_17915, P8A21_22435, P8A21_29670, P8A21_32615.
  Glutaryl-[acp] methyl ester => 3-Ketopimeloyl-[acp] methyl ester. Glutaryl-[acp] methyl ester + Malonyl-[acyl-carrier protein] <=> 3-Ketopimeloyl-[acp] methyl ester + CO2 + Acyl-carrier protein (R10119, EC 2.3.1.179). Catalysed by 3-oxoacyl-[acyl-carrier-protein] synthase II: fabF, P8A21_16240, P8A21_17125.
  3-Ketopimeloyl-[acp] methyl ester => 3-Hydroxypimeloyl-[acp] methyl ester. 3-Ketopimeloyl-[acp] methyl ester + NADPH + H+ <=> 3-Hydroxypimeloyl-[acp] methyl ester + NADP+ (R10120, EC 1.1.1.100). Catalysed by 3-oxoacyl-[acyl-carrier protein] reductase: P8A21_01240, fabG, P8A21_08535, P8A21_16860, P8A21_17915, P8A21_22435, P8A21_29670, P8A21_32615.
  Demethylmenaquinol => Menaquinol. Demethylmenaquinol + S-Adenosyl-L-methionine <=> Menaquinol + S-Adenosyl-L-homocysteine (R09736, EC 2.1.1.163). Catalysed by demethylmenaquinone methyltransferase / 2-methoxy-6-polyprenyl-1,4-benzoquinol methylase: P8A21_23280.
  4-Hydroxybenzoate + all-trans-Polyprenyl diphosphate => 4-Hydroxy-3-polyprenylbenzoate. all-trans-Polyprenyl diphosphate + 4-Hydroxybenzoate <=> 4-Hydroxy-3-polyprenylbenzoate + Diphosphate (R05000, EC 2.5.1.39). Catalysed by 4-hydroxybenzoate polyprenyltransferase: mqnP (P8A21_16910).
  4-Hydroxy-3-polyprenylbenzoate => 2-Polyprenylphenol. 2-Polyprenylphenol + CO2 <=> 4-Hydroxy-3-polyprenylbenzoate (R04985, EC 4.1.1.98). Catalysed by 4-hydroxy-3-polyprenylbenzoate decarboxylase: P8A21_16920; flavin prenyltransferase: P8A21_16905.
  2-Methoxy-6-all-trans-polyprenyl-1,4-benzoquinol => 5-Methoxy-2-methyl-3-(all-trans-polyprenyl)benzene-1,4-diol. S-Adenosyl-L-methionine + 2-Methoxy-6-all-trans-polyprenyl-1,4-benzoquinol <=> S-Adenosyl-L-homocysteine + 5-Methoxy-2-methyl-3-(all-trans-polyprenyl)benzene-1,4-diol (R09737, EC 2.1.1.201). Catalysed by demethylmenaquinone methyltransferase / 2-methoxy-6-polyprenyl-1,4-benzoquinol methylase: P8A21_23280.
  D-Fructose 6-phosphate => D-Mannose 6-phosphate. D-Mannose 6-phosphate <=> D-Fructose 6-phosphate (R00772, EC 5.3.1.8). Catalysed by mannose-6-phosphate isomerase: manA (P8A21_14775).
  D-Mannose 1-phosphate => GDP-mannose. GTP + D-Mannose 1-phosphate <=> Diphosphate + GDP-mannose (R00885, EC 2.7.7.13). Catalysed by mannose-1-phosphate guanylyltransferase: P8A21_14840.
  7,8-Dihydroneopterin => 6-(Hydroxymethyl)-7,8-dihydropterin. 7,8-Dihydroneopterin <=> Glycolaldehyde + 6-(Hydroxymethyl)-7,8-dihydropterin (R03504, EC 4.1.2.25). Catalysed by 7,8-dihydroneopterin aldolase/epimerase/oxygenase: folB (P8A21_17740).
  6-(Hydroxymethyl)-7,8-dihydropterin => Dihydropteroate. 6-(Hydroxymethyl)-7,8-dihydropterin + 4-Aminobenzoate <=> Dihydropteroate + H2O (R03066, EC 2.5.1.15). Catalysed by dihydropteroate synthase: folP (P8A21_17730).
  6-Hydroxymethyl-7,8-dihydropterin diphosphate => Dihydropteroate. 6-Hydroxymethyl-7,8-dihydropterin diphosphate + 4-Aminobenzoate <=> Diphosphate + Dihydropteroate (R03067, EC 2.5.1.15). Catalysed by dihydropteroate synthase: folP.
  Dihydropteroate => Dihydrofolate. ATP + Dihydropteroate + L-Glutamate <=> ADP + Orthophosphate + Dihydrofolate (R02237, EC 6.3.2.12, 6.3.2.17). Catalysed by dihydrofolate synthase / folylpolyglutamate synthase: P8A21_12635.
  D-Glucose 1-phosphate => UDP-glucose. UTP + D-Glucose 1-phosphate <=> Diphosphate + UDP-glucose (R00289, EC 2.7.7.9). Catalysed by UTP--glucose-1-phosphate uridylyltransferase: galU (P8A21_12570), galU (P8A21_15955), P8A21_36995.
  UDP-glucose => UDP-glucuronate. UDP-glucose + H2O + 2 NAD+ <=> UDP-glucuronate + 2 NADH + 2 H+ (R00286, EC 1.1.1.22). Catalysed by UDPglucose 6-dehydrogenase: P8A21_14965, P8A21_37025.
  L-Gulonate => L-Gulono-1,4-lactone. L-Gulono-1,4-lactone + H2O <=> L-Gulonate (R02933, EC 3.1.1.17). Catalysed by gluconolactonase: P8A21_18780.
  2-Oxo-3-hydroxy-4-phosphobutanoate <=> O-Phospho-4-hydroxy-L-threonine. O-Phospho-4-hydroxy-L-threonine + 2-Oxoglutarate <=> 2-Oxo-3-hydroxy-4-phosphobutanoate + L-Glutamate (R05085, EC 2.6.1.52). Catalysed by phosphoserine aminotransferase: serC (P8A21_22605).
  Pyridoxine phosphate => Pyridoxal phosphate. Pyridoxine phosphate + Oxygen <=> Hydrogen peroxide + Pyridoxal phosphate (R00278, EC 1.4.3.5). Catalysed by pyridoxamine 5'-phosphate oxidase: pdxH (P8A21_22745), P8A21_23150.
  (2S)-2-Phospholactate => (2S)-Lactyl-2-diphospho-5'-guanosine. (2S)-2-Phospholactate + GTP <=> (2S)-Lactyl-2-diphospho-5'-guanosine + Diphosphate (R09397, EC 2.7.7.68). Catalysed by 2-phospho-L-lactate/phosphoenolpyruvate guanylyltransferase: cofC (P8A21_28790).
  (2S)-Lactyl-2-diphospho-5'-guanosine + 7,8-Didemethyl-8-hydroxy-5-deazariboflavin => Coenzyme F420-0. 7,8-Didemethyl-8-hydroxy-5-deazariboflavin + (2S)-Lactyl-2-diphospho-5'-guanosine <=> Coenzyme F420-0 + GMP (R09398, EC 2.7.8.28). Catalysed by LPPG:FO 2-phospho-L-lactate transferase: cofD (P8A21_14825).
  D-Glyceraldehyde 3-phosphate => (5-Formylfuran-3-yl)methyl phosphate. (5-Formylfuran-3-yl)methyl phosphate + Orthophosphate + 2 H2O <=> 2 D-Glyceraldehyde 3-phosphate (R10935, EC 4.2.3.153). Catalysed by (5-formylfuran-3-yl)methyl phosphate synthase: P8A21_04270.
  (2R)-O-Phospho-3-sulfolactate => (2R)-3-Sulfolactate. (2R)-O-Phospho-3-sulfolactate + H2O <=> (2R)-3-Sulfolactate + Orthophosphate (R05789, EC 3.1.3.71). Catalysed by 2-phosphosulfolactate phosphatase: P8A21_34120.
  3-Aminopropanal => beta-Alanine. 3-Aminopropanal + NAD+ + H2O <=> beta-Alanine + NADH + H+ (R00904, EC 1.2.1.3). Catalysed by aldehyde dehydrogenase (NAD+): P8A21_04680, P8A21_06305, P8A21_07820, P8A21_11400, P8A21_17835, P8A21_25085.
  8-Amino-7-(carboxyamino)nonanoate => Dethiobiotin. 8-Amino-7-(carboxyamino)nonanoate + ATP <=> Dethiobiotin + ADP + Orthophosphate (R12934, EC 6.3.3.3). Catalysed by dethiobiotin synthetase: bioD.
  L-Glutamate => gamma-L-Glutamyl-L-cysteine. ATP + L-Glutamate + L-Cysteine <=> ADP + Orthophosphate + gamma-L-Glutamyl-L-cysteine (R00894, EC 6.3.2.2). Catalysed by glutamate---cysteine ligase: egtA (P8A21_36610).
  D-Ribose 5-phosphate + D-Glyceraldehyde 3-phosphate + L-Glutamine => Pyridoxal phosphate. D-Ribose 5-phosphate + D-Glyceraldehyde 3-phosphate + L-Glutamine <=> Pyridoxal phosphate + L-Glutamate + 3 H2O + Orthophosphate (R10089, EC 4.3.3.6). Catalysed by pyridoxal 5'-phosphate synthase pdxS subunit: pdxS (P8A21_06580); pyridoxal 5'-phosphate synthase pdxT subunit: pdxT (P8A21_06575).
  7,8-Dihydroneopterin 3'-triphosphate => 7,8-Dihydroneopterin. 7,8-Dihydroneopterin 3'-triphosphate + 3 H2O <=> 7,8-Dihydroneopterin + 3 Orthophosphate (R04620, EC 3.1.3.1). Catalysed by alkaline phosphatase D: P8A21_04980, P8A21_10965.
  Chorismate => 4-Amino-4-deoxychorismate. Chorismate + L-Glutamine <=> 4-Amino-4-deoxychorismate + L-Glutamate (R01716, EC 2.6.1.85). Catalysed by para-aminobenzoate synthetase component II: P8A21_19465; para-aminobenzoate synthetase component I: P8A21_06735.
  Phylloquinone => Phylloquinol. Phylloquinone + NADH + H+ <=> Phylloquinol + NAD+ (R03816, EC 1.6.5.2). Catalysed by NAD(P)H dehydrogenase (quinone): P8A21_23475; NAD(P)H dehydrogenase (quinone): P8A21_23510, P8A21_27015.
  Heme => Heme O. Heme + H2O + trans,trans-Farnesyl diphosphate <=> Heme O + Diphosphate (R07411, EC 2.5.1.141). Catalysed by heme o synthase: P8A21_09070.
  Heme O => Heme A. Heme O + H2O + 2 Acceptor <=> Heme A + 2 Reduced acceptor (R07412, EC 1.17.99.9). Catalysed by heme a synthase: P8A21_09060.
  GTP => 7,8-Dihydroneopterin 3'-triphosphate. GTP + H2O <=> 7,8-Dihydroneopterin 3'-triphosphate + Formate (R00424, EC 3.5.4.16). Catalysed by GTP cyclohydrolase IA: folE (P8A21_17755).
  4-Methyl-5-(2-phosphooxyethyl)thiazole + 4-Amino-5-hydroxymethyl-2-methylpyrimidine diphosphate => Thiamin monophosphate. 4-Amino-5-hydroxymethyl-2-methylpyrimidine diphosphate + 4-Methyl-5-(2-phosphooxyethyl)thiazole <=> Diphosphate + Thiamin monophosphate (R03223, EC 2.5.1.3). Catalysed by thiamine-phosphate pyrophosphorylase: thiE.
  Menaquinone => Menaquinol. Menaquinone + H+ + NADH <=> Menaquinol + NAD+ (R02964, EC 1.6.5.2). Catalysed by NAD(P)H dehydrogenase (quinone): P8A21_23475; NAD(P)H dehydrogenase (quinone): P8A21_23510, P8A21_27015.
  NAD+ => NADP+. ATP + NAD+ <=> ADP + NADP+ (R00104, EC 2.7.1.23). Catalysed by NAD+ kinase: P8A21_08225.
  Tetrahydrofolate <=> THF-L-glutamate. ATP + Tetrahydrofolate + L-Glutamate <=> ADP + Orthophosphate + THF-L-glutamate (R00942, EC 6.3.2.17). Catalysed by dihydrofolate synthase / folylpolyglutamate synthase: P8A21_12635.
  4-Amino-5-hydroxymethyl-2-methylpyrimidine => 4-Amino-2-methyl-5-(phosphooxymethyl)pyrimidine. ATP + 4-Amino-5-hydroxymethyl-2-methylpyrimidine <=> ADP + 4-Amino-2-methyl-5-(phosphooxymethyl)pyrimidine (R03471, EC 2.7.1.49). Catalysed by hydroxymethylpyrimidine/phosphomethylpyrimidine kinase: thiD.
  Enzyme N6-(dihydrolipoyl)lysine <=> Enzyme N6-(lipoyl)lysine. Enzyme N6-(dihydrolipoyl)lysine + NAD+ <=> Enzyme N6-(lipoyl)lysine + NADH + H+ (R07618, EC 1.8.1.4). Catalysed by dihydrolipoyl dehydrogenase: lpdA (P8A21_10450).
  L-Methionine => S-Adenosyl-L-methionine. Orthophosphate + Diphosphate + S-Adenosyl-L-methionine <=> ATP + L-Methionine + H2O (R00177, EC 2.5.1.6). Catalysed by S-adenosylmethionine synthetase: metK (P8A21_06350).
  Nicotinamide => Nicotinate. Nicotinamide + H2O <=> Nicotinate + Ammonia (R01268, EC 3.5.1.19). Catalysed by nicotinamidase/pyrazinamidase: P8A21_14250, P8A21_38790.
  Nicotinate => Nicotinate D-ribonucleotide. Nicotinate D-ribonucleotide + Diphosphate + ADP + Orthophosphate <=> Nicotinate + 5-Phospho-alpha-D-ribose 1-diphosphate + ATP + H2O + H+ (R01724, EC 6.3.4.21). Catalysed by nicotinate phosphoribosyltransferase: P8A21_14245.
  Cob(I)alamin => Cobamide coenzyme. ATP + Cob(I)alamin <=> Triphosphate + Cobamide coenzyme (R01492, EC 2.5.1.17). Catalysed by cob(I)alamin adenosyltransferase: P8A21_27530; cob(I)alamin adenosyltransferase: cobO.
  3-(4-Hydroxyphenyl)pyruvate => Homogentisate. 3-(4-Hydroxyphenyl)pyruvate + Oxygen <=> Homogentisate + CO2 (R02521, EC 1.13.11.27). Catalysed by 4-hydroxyphenylpyruvate dioxygenase: hppD (P8A21_14300).
  L-Cysteine => [Enzyme]-S-sulfanylcysteine. [Enzyme]-cysteine + L-Cysteine <=> [Enzyme]-S-sulfanylcysteine + L-Alanine (R07460, EC 2.8.1.7). Catalysed by cysteine desulfurase: P8A21_10330, P8A21_28200.
  Octanoic acid => [Lipoyl-carrier protein E2]-N6-octanoyl-L-lysine. ATP + Octanoic acid + Lipoyl-carrier protein E2 <=> [Lipoyl-carrier protein E2]-N6-octanoyl-L-lysine + AMP + Diphosphate (R12429, EC 6.3.1.20). Catalysed by lipoate---protein ligase: P8A21_33645.
  THF-polyglutamate <=> THF-polyglutamate. ATP + THF-polyglutamate(n) + L-Glutamate <=> ADP + Orthophosphate + THF-polyglutamate(n+1) (R04241, EC 6.3.2.17). Catalysed by dihydrofolate synthase / folylpolyglutamate synthase: P8A21_12635.

[Other genes on the map]
  folK (P8A21_17745): (GenBank) 2-amino-4-hydroxy-6-hydroxymethyldihydropteridine diphosphokinase [K00950; EC 2.7.6.3]

The pathway described above: Biosynthesis of cofactors - Streptomyces poriferorum
KEGG pathway spof01240

[Modules complete in this genome]
  Riboflavin biosynthesis, plants and bacteria, GTP => riboflavin/FMN/FAD (M00125)
  Adenine ribonucleotide biosynthesis, IMP => ADP,ATP (M00049)
  Pyrimidine ribonucleotide biosynthesis, UMP => UDP/UTP,CDP/CTP (M00052)
  NAD biosynthesis, aspartate => quinolinate => NAD (M00115)
  Coenzyme A biosynthesis, pantothenate => CoA (M00120)
  Heme biosynthesis, plants and bacteria, glutamate => heme (M00121)
  Cobalamin biosynthesis, cobyrinate a,c-diamide => cobalamin (M00122)
  Biotin biosynthesis, pimeloyl-ACP/CoA => biotin (M00123)
  Siroheme biosynthesis, glutamyl-tRNA => siroheme (M00846)
  Lipoic acid biosynthesis, plants and bacteria, octanoyl-ACP => dihydrolipoyl-E2/H (M00881)
  Heme biosynthesis, bacteria, glutamyl-tRNA => coproporphyrin III => heme (M00926)
  Pyridoxal phosphate biosynthesis, R5P + glyceraldehyde-3P + glutamine => pyridoxal-P (M00916)
  Menaquinone biosynthesis, futalosine pathway (M00930)
